# De Novo Triacylglycerol Biosynthesis TG(22:1(13Z)/18:3(9Z,12Z,15Z)/22:5(4Z,7Z,10Z,13Z,16Z)) (PW157876)

Organism: Bos taurus
Category: Metabolic
Propagated by homology from PW024575

## Description
A triglyceride (TG, triacylglycerol, TAG, or triacylglyceride) is an ester derived from glycerol and three fatty acids. Triglycerides are the main constituents of body fat in humans and other animals, as well as vegetable fat. They are also present in the blood to enable the bidirectional transference of adipose fat and blood glucose from the liver, and are a major component of human skin oils. (Wikipedia) De novo biosynthesis of triglycerides is also known as the phosphatidic acid pathway, and it is mainly associated with the liver and adipose tissue. All membrane-localized enzymes are coloured dark green in the image. First, dihydroxyacetone phosphate (or glycerone phosphate) from glycolysis is used by the cytosolic enzyme glycerol-3-phosphate dehydrogenase [NAD(+)] to synthesize sn-glycerol 3-phosphate. Second, the mitochondrial outer membrane enzyme glycerol-3-phosphate acyltransferase esterifies an acyl-group to the sn-1 position of sn-glycerol 3-phosphate to form 1-acyl-sn-glycerol 3-phosphate (lysophosphatidic acid or LPA). The next three steps are localized to the endoplasmic reticulum membrane. The enzyme 1-acyl-sn-glycerol-3-phosphate acyltransferase converts LPA into phosphatidic acid (1,2-diacyl-sn-glycerol 3-phosphate) by esterifying an acyl-group to the sn-2 position of the glycerol backbone. Next, magnesium-dependent phosphatidate phosphatase catalyzes the conversion of phosphatidic acid into diacylglycerol. Last, the enzyme diacylglycerol O-acyltransferase synthesizes triacylglycerol from diacylglycerol and a fatty acyl-CoA.

## Reactions among these elements
1. Dihydroxyacetone phosphate + NADH => Glycerol 3-phosphate + NAD; catalyst: Glycerol-3-phosphate dehydrogenase [NAD(+)], cytoplasmic (GPD1)
2. Erucoyl-CoA + Glycerol 3-phosphate => Coenzyme A + LysoPA(22:1(13Z)/0:0); catalyst: Glycerol-3-phosphate acyltransferase (GNPAT)
3. LysoPA(22:1(13Z)/0:0) + α-Linolenoyl-CoA => Coenzyme A + PA(22:1(13Z)/18:3(9Z,12Z,15Z)); catalyst: 1-Acyl-sn-glycerol-3-phosphate acyltransferase
4. PA(22:1(13Z)/18:3(9Z,12Z,15Z)) + Water => DG(22:1(13Z)/18:3(9Z,12Z,15Z)/0:0) + Phosphate; catalyst: Phosphatidate phosphatase
5. DG(22:1(13Z)/18:3(9Z,12Z,15Z)/0:0) + Osbondoyl-CoA => TG(22:1(13Z)/18:3(9Z,12Z,15Z)/22:5(4Z,7Z,10Z,13Z,16Z)) + Coenzyme A; catalyst: Diacylglycerol O-acyltransferase

## Proteins
Glycerol-3-phosphate dehydrogenase [NAD(+)], cytoplasmic (GPD1, Q5EA88)

## Metabolites
Coenzyme A; DG(22:1(13Z)/18:3(9Z,12Z,15Z)/0:0); Dihydroxyacetone phosphate; Erucoyl-CoA; Glycerol 3-phosphate; Hydrogen Ion; LysoPA(22:1(13Z)/0:0); NAD; NADH; Osbondoyl-CoA; PA(22:1(13Z)/18:3(9Z,12Z,15Z)); Phosphate; TG(22:1(13Z)/18:3(9Z,12Z,15Z)/22:5(4Z,7Z,10Z,13Z,16Z)); Water; α-Linolenoyl-CoA